Transport, Inner Membrane in Escherichia coli (genome 562.58371) (part 1 of 2)
Subsystem of BiGGr 562_58371, a genome-scale metabolic model of Escherichia coli (genome 562.58371). It holds 301 reactions and 269 genes.
The model file names no subsystems; reactions are grouped by the subsystem or pathway that their identifiers have in BiGG, VMH, KEGG or MetaCyc, so a group may be only a fragment of its pathway.

1. sucrose transport via PEP:Pyr  (periplasm)
   phosphonatoenolpyruvate [cytosol] + sucrose [periplasm] → pyruvate [cytosol] + sucrose 6(F)-phosphate(2-) [cytosol]
   Genes: EBJKCNLA_00367 and EBJKCNLA_00369 and EBJKCNLA_00368 and EBJKCNLA_00356

2. pyruvate reversible transport via proton symport (periplasm)
   hydron [periplasm] + pyruvate [periplasm] ⇌ hydron [cytosol] + pyruvate [cytosol]

3. 2-oxoglutarate reversible transport via symport (periplasm)
   2-oxoglutarate(2-) [periplasm] + hydron [periplasm] ⇌ 2-oxoglutarate(2-) [cytosol] + hydron [cytosol]
   Genes: EBJKCNLA_00195

4. L-tryptophan reversible transport via proton symport (periplasm)
   hydron [periplasm] + L-tryptophan zwitterion [periplasm] ⇌ hydron [cytosol] + L-tryptophan zwitterion [cytosol]
   Genes: EBJKCNLA_04472 or EBJKCNLA_03866 or EBJKCNLA_02914

5. L-tyrosine reversible transport via proton symport (periplasm)
   hydron [periplasm] + L-tyrosine [periplasm] ⇌ hydron [cytosol] + L-tyrosine [cytosol]
   Genes: EBJKCNLA_00948 or EBJKCNLA_02914

6. Xanthosine transport via proton symport (periplasm)
   hydron [periplasm] + xanthosine [periplasm] ⇌ hydron [cytosol] + xanthosine [cytosol]
   Genes: EBJKCNLA_00379

7. acetoacetate transport via proton symport  (periplasm)
   acetoacetate [periplasm] + hydron [periplasm] ⇌ acetoacetate [cytosol] + hydron [cytosol]
   Genes: EBJKCNLA_00560

8. L-arabinose transport via proton symport (periplasm)
   aldehydo-L-arabinose [periplasm] + hydron [periplasm] ⇌ aldehydo-L-arabinose [cytosol] + hydron [cytosol]
   Genes: EBJKCNLA_04872

9. L-arabinose transport via proton antiport (periplasm)
   aldehydo-L-arabinose [cytosol] + hydron [periplasm] → aldehydo-L-arabinose [periplasm] + hydron [cytosol]
   Genes: EBJKCNLA_01387

10. L-arabinose transport via ABC system (periplasm), EC 3.6.3.17
   aldehydo-L-arabinose [periplasm] + ATP(4-) [cytosol] + H2O [cytosol] → ADP(3-) [cytosol] + aldehydo-L-arabinose [cytosol] + hydron [cytosol] + phosphate [cytosol]
   Genes: EBJKCNLA_00956 and EBJKCNLA_00954 and EBJKCNLA_00955

11. adenine transport via proton symport (reversible) (periplasm)
   adenine [periplasm] + hydron [periplasm] ⇌ adenine [cytosol] + hydron [cytosol]
   Genes: EBJKCNLA_03949 or EBJKCNLA_03861 or EBJKCNLA_03916

12. allantoin transport in via proton symport (periplasm)
   1-(5-hydroxy-2-oxo-2,3-dihydroimidazol-4-yl)urea [periplasm] + hydron [periplasm] ⇌ 1-(5-hydroxy-2-oxo-2,3-dihydroimidazol-4-yl)urea [cytosol] + hydron [cytosol]
   Genes: EBJKCNLA_02507

13. L-asparagine reversible transport via proton symport (periplasm)
   L-asparagine [periplasm] + hydron [periplasm] ⇌ L-asparagine [cytosol] + hydron [cytosol]
   Genes: EBJKCNLA_01481

14. D-galactarte transport via proton symport, reversible (periplasm)
   galactarate(2-) [periplasm] + hydron [periplasm] ⇌ galactarate(2-) [cytosol] + hydron [cytosol]
   Genes: EBJKCNLA_00010 or EBJKCNLA_04504

15. acetate reversible transport via proton symport (periplasm)
   acetate [periplasm] + hydron [periplasm] ⇌ acetate [cytosol] + hydron [cytosol]
   Genes: EBJKCNLA_03019

16. 2-dehydro-3-deoxy-D-gluconate transport via proton symport, reversible (periplasm)
   2-dehydro-3-deoxy-D-gluconate [periplasm] + hydron [periplasm] ⇌ 2-dehydro-3-deoxy-D-gluconate [cytosol] + hydron [cytosol]
   Genes: EBJKCNLA_03657

17. Butyrate transport via proton symport, reversible (periplasm)
   butyrate [periplasm] + hydron [periplasm] ⇌ butyrate [cytosol] + hydron [cytosol]
   Genes: EBJKCNLA_00560

18. L-carnitine outward transport (H+ antiport)
   (R)-carnitine [periplasm] + hydron [periplasm] ⇌ (R)-carnitine [cytosol] + hydron [cytosol]
   Genes: EBJKCNLA_03444

19. D-carnitine outward transport (H+ antiport)
   (S)-carnitine [periplasm] + hydron [periplasm] ⇌ (S)-carnitine [cytosol] + hydron [cytosol]
   Genes: EBJKCNLA_03444

20. L-carnitine/D-carnitine antiporter (periplasm)
   (S)-carnitine [cytosol] + (R)-carnitine [periplasm] → (S)-carnitine [periplasm] + (R)-carnitine [cytosol]
   Genes: EBJKCNLA_02988

21. D-carnitine transport via ABC system (periplasm)
   ATP(4-) [cytosol] + (S)-carnitine [periplasm] + H2O [cytosol] → ADP(3-) [cytosol] + (S)-carnitine [cytosol] + hydron [cytosol] + phosphate [cytosol]
   Genes: EBJKCNLA_00135 and EBJKCNLA_00137 and EBJKCNLA_00136

22. cronobetaine outward transport (H+ antiport)
   (E)-4-(trimethylammonio)but-2-enoate [periplasm] + hydron [periplasm] ⇌ (E)-4-(trimethylammonio)but-2-enoate [cytosol] + hydron [cytosol]
   Genes: EBJKCNLA_03444

23. phenylacetaldehyde reversible transport via proton symport (periplasm)
   hydron [periplasm] + phenylacetaldehyde [periplasm] ⇌ hydron [cytosol] + phenylacetaldehyde [cytosol]

24. L-lactate reversible transport via proton symport (periplasm)
   hydron [periplasm] + (S)-lactate [periplasm] ⇌ hydron [cytosol] + (S)-lactate [cytosol]
   Genes: EBJKCNLA_04024 or EBJKCNLA_04655

25. L-idonate transport via proton symport, reversible (periplasm), EC 3.6.3
   hydron [periplasm] + L-idonate [periplasm] ⇌ hydron [cytosol] + L-idonate [cytosol]
   Genes: EBJKCNLA_03210

26. Indole transport via proton symport, irreversible (periplasm)
   hydron [cytosol] + 3H-indole [cytosol] → hydron [periplasm] + 3H-indole [periplasm]
   Genes: EBJKCNLA_04373 and EBJKCNLA_04374 and EBJKCNLA_04588

27. succinate transport via proton symport (2 H) (periplasm)
   2 hydron [periplasm] + succinate(2-) [periplasm] → 2 hydron [cytosol] + succinate(2-) [cytosol]
   Genes: EBJKCNLA_04107 or EBJKCNLA_03019

28. L-proline reversible transport via proton symport (periplasm)
   hydron [periplasm] + L-proline [periplasm] ⇌ hydron [cytosol] + L-proline [cytosol]
   Genes: EBJKCNLA_03444 or EBJKCNLA_02626

29. D-fructuronate transport via proton symport, reversible (periplasm)
   D-fructofuranuronate [periplasm] + hydron [periplasm] ⇌ D-fructofuranuronate [cytosol] + hydron [cytosol]
   Genes: EBJKCNLA_03121

30. D-glycerate transport via proton symport, reversible (periplasm)
   D-glycerate [periplasm] + hydron [periplasm] ⇌ D-glycerate [cytosol] + hydron [cytosol]
   Genes: EBJKCNLA_04504 or EBJKCNLA_00010

31. L-glutamate transport via proton symport, reversible (periplasm)
   L-glutamate(1-) [periplasm] + hydron [periplasm] ⇌ L-glutamate(1-) [cytosol] + hydron [cytosol]
   Genes: EBJKCNLA_03473

32. 4-aminobutyrate/glutamate antiport (periplasm)
   gamma-aminobutyric acid [cytosol] + L-glutamate(1-) [periplasm] ⇌ gamma-aminobutyric acid [periplasm] + L-glutamate(1-) [cytosol]
   Genes: EBJKCNLA_01437

33. 4-aminobutyrate transport in via proton symport (periplasm)
   gamma-aminobutyric acid [periplasm] + hydron [periplasm] → gamma-aminobutyric acid [cytosol] + hydron [cytosol]
   Genes: EBJKCNLA_00151

34. 3-hydroxycinnamic acid transport via proton symport, reversible (periplasm)
   trans-3-coumarate [periplasm] + hydron [periplasm] ⇌ trans-3-coumarate [cytosol] + hydron [cytosol]
   Genes: EBJKCNLA_02669

35. L-histidine reversible transport via proton symport (periplasm)
   hydron [periplasm] + L-histidine zwitterion [periplasm] ⇌ hydron [cytosol] + L-histidine zwitterion [cytosol]
   Genes: EBJKCNLA_02914

36. D-galacturonate transport via proton symport, reversible (periplasm)
   aldehydo-D-galacturonate [periplasm] + hydron [periplasm] ⇌ aldehydo-D-galacturonate [cytosol] + hydron [cytosol]
   Genes: EBJKCNLA_04534

37. D-gluconate transport via proton symport, reversible (periplasm)
   D-gluconate [periplasm] + hydron [periplasm] ⇌ D-gluconate [cytosol] + hydron [cytosol]
   Genes: EBJKCNLA_03121 or EBJKCNLA_04217 or EBJKCNLA_04239 or EBJKCNLA_03210

38. D-glucarate transport via proton symport, reversible (periplasm)
   D-glucarate(2-) [periplasm] + hydron [periplasm] ⇌ D-glucarate(2-) [cytosol] + hydron [cytosol]
   Genes: EBJKCNLA_04504 or EBJKCNLA_00010

39. 3-phenylpropionate transport via proton symport, reversible (periplasm)
   hydron [periplasm] + 3-phenylpropionate [periplasm] ⇌ hydron [cytosol] + 3-phenylpropionate [cytosol]
   Genes: EBJKCNLA_00248

40. D-glucuronate transport via proton symport, reversible (periplasm)
   D-glucopyranuronate [periplasm] + hydron [periplasm] ⇌ D-glucopyranuronate [cytosol] + hydron [cytosol]
   Genes: EBJKCNLA_03657 or EBJKCNLA_04534

41. glycolate transport via proton symport, reversible (periplasm)
   glycolate [periplasm] + hydron [periplasm] ⇌ glycolate [cytosol] + hydron [cytosol]
   Genes: EBJKCNLA_04024 or EBJKCNLA_04655

42. 3-(3-hydroxyphenyl)propionate transport via proton symport, reversible (periplasm)
   3-(3-hydroxyphenyl)propanoate [periplasm] + hydron [periplasm] ⇌ 3-(3-hydroxyphenyl)propanoate [cytosol] + hydron [cytosol]
   Genes: EBJKCNLA_02669

43. hexanoate transport via proton symport, reversible (periplasm)
   hydron [periplasm] + hexanoate [periplasm] ⇌ hydron [cytosol] + hexanoate [cytosol]
   Genes: EBJKCNLA_00560

44. D-lactate transport via proton symport (periplasm)
   hydron [periplasm] + (R)-lactate [periplasm] ⇌ hydron [cytosol] + (R)-lactate [cytosol]
   Genes: EBJKCNLA_04024 or EBJKCNLA_04655

45. L-phenylalanine reversible transport via proton symport (periplasm)
   hydron [periplasm] + L-phenylalanine zwitterion [periplasm] ⇌ hydron [cytosol] + L-phenylalanine zwitterion [cytosol]
   Genes: EBJKCNLA_02457 or EBJKCNLA_02914

46. 5-Dehydro-D-gluconate transport via proton symport, reversible (periplasm)
   5-dehydro-D-gluconate [periplasm] + hydron [periplasm] ⇌ 5-dehydro-D-gluconate [cytosol] + hydron [cytosol]
   Genes: EBJKCNLA_03210

47. 5-Methylthio-D-ribose transport via proton symport (periplasm)
   S-methyl-5-thio-D-ribofuranose [cytosol] + hydron [cytosol] → S-methyl-5-thio-D-ribofuranose [periplasm] + hydron [periplasm]

48. thymidine transport in via proton symport (periplasm)
   hydron [periplasm] + thymidine [periplasm] → hydron [cytosol] + thymidine [cytosol]
   Genes: EBJKCNLA_04730 or EBJKCNLA_00392

49. 3-hydroxypropionate transport via proton symport (periplasm)
   3-hydroxypropionate [cytosol] + hydron [cytosol] → 3-hydroxypropionate [periplasm] + hydron [periplasm]

50. uridine transport in via proton symport (periplasm)
   hydron [periplasm] + uridine [periplasm] → hydron [cytosol] + uridine [cytosol]
   Genes: EBJKCNLA_00379

51. p-aminobenzoyl glutamate:H+ symporter
   N-(4-aminobenzoyl)-L-glutamate [periplasm] + hydron [periplasm] ⇌ N-(4-aminobenzoyl)-L-glutamate [cytosol] + hydron [cytosol]
   Genes: EBJKCNLA_01623

52. L-fucose transport via proton symport (periplasm)
   alpha-L-fucose [periplasm] + hydron [periplasm] ⇌ alpha-L-fucose [cytosol] + hydron [cytosol]
   Genes: GAP

53. L-xylulose transport in via proton symport (periplasm)
   hydron [periplasm] + L-xylulose [periplasm] → hydron [cytosol] + L-xylulose [cytosol]
   Genes: EBJKCNLA_04052 and EBJKCNLA_04051 and EBJKCNLA_04050

54. N-acetylneuraminate proton symport (periplasm)
   N-acetyl-beta-neuraminate [periplasm] + hydron [periplasm] → N-acetyl-beta-neuraminate [cytosol] + hydron [cytosol]
   Genes: EBJKCNLA_04415

55. adenosine transport in via proton symport (periplasm)
   adenosine [periplasm] + hydron [periplasm] → adenosine [cytosol] + hydron [cytosol]
   Genes: EBJKCNLA_04730 or EBJKCNLA_00392

56. L-aspartate transport in via proton symport (periplasm)
   L-aspartate(1-) [periplasm] + hydron [periplasm] → L-aspartate(1-) [cytosol] + hydron [cytosol]
   Genes: EBJKCNLA_03473

57. succinate:aspartate antiporter (periplasm)
   L-aspartate(1-) [periplasm] + succinate(2-) [cytosol] ⇌ L-aspartate(1-) [cytosol] + succinate(2-) [periplasm]
   Genes: EBJKCNLA_03339 or EBJKCNLA_03431 or EBJKCNLA_02410

58. L-aspartate uptake via facillitated diffusion
   L-aspartate(1-) [periplasm] ⇌ L-aspartate(1-) [cytosol]
   Genes: EBJKCNLA_01768

59. succinate:fumarate antiporter (periplasm)
   fumarate(2-) [periplasm] + succinate(2-) [cytosol] ⇌ fumarate(2-) [cytosol] + succinate(2-) [periplasm]
   Genes: EBJKCNLA_03431 or EBJKCNLA_02410 or EBJKCNLA_03339

60. fumarate transport via diffusion in (periplasm)
   fumarate(2-) [periplasm] ⇌ fumarate(2-) [cytosol]
   Genes: EBJKCNLA_01768

61. Tartrate/succinate antiporter (periplasm)
   succinate(2-) [cytosol] + L-tartrate(2-) [periplasm] ⇌ succinate(2-) [periplasm] + L-tartrate(2-) [cytosol]
   Genes: EBJKCNLA_04562

62. Succintate transport via proton symport (3 H) (periplasm)
   3 hydron [periplasm] + succinate(2-) [periplasm] → 3 hydron [cytosol] + succinate(2-) [cytosol]
   Genes: EBJKCNLA_03431 or EBJKCNLA_03339

63. Citrate transport via succinate antiport (periplasm)
   citrate(3-) [periplasm] + succinate(2-) [cytosol] → citrate(3-) [cytosol] + succinate(2-) [periplasm]
   Genes: EBJKCNLA_02419

64. citrate transport out via proton antiport (periplasm)
   citrate(3-) [cytosol] + hydron [periplasm] → citrate(3-) [periplasm] + hydron [cytosol]

65. succinate:malate antiporter (periplasm)
   (S)-malate(2-) [periplasm] + succinate(2-) [cytosol] ⇌ (S)-malate(2-) [cytosol] + succinate(2-) [periplasm]
   Genes: EBJKCNLA_03339 or EBJKCNLA_03431 or EBJKCNLA_02410

66. L-malate transport out via proton antiport (periplasm)
   hydron [periplasm] + (S)-malate(2-) [cytosol] → hydron [cytosol] + (S)-malate(2-) [periplasm]

67. Malate transport via proton symport (2 H) (periplasm)
   2 hydron [periplasm] + (S)-malate(2-) [periplasm] → 2 hydron [cytosol] + (S)-malate(2-) [cytosol]
   Genes: EBJKCNLA_04107

68. Malate transport via proton symport (3 H) (periplasm)
   3 hydron [periplasm] + (S)-malate(2-) [periplasm] → 3 hydron [cytosol] + (S)-malate(2-) [cytosol]
   Genes: EBJKCNLA_03431 or EBJKCNLA_03339

69. succinate:D-tartrate antiporter (periplasm)
   succinate(2-) [cytosol] + D-tartrate(2-) [periplasm] ⇌ succinate(2-) [periplasm] + D-tartrate(2-) [cytosol]
   Genes: EBJKCNLA_03431

70. succinate transport via diffusion in (periplasm)
   succinate(2-) [periplasm] ⇌ succinate(2-) [cytosol]
   Genes: EBJKCNLA_01768

71. Aspartate transport via proton symport (2 H) (periplasm)
   L-aspartate(1-) [periplasm] + 2 hydron [periplasm] → L-aspartate(1-) [cytosol] + 2 hydron [cytosol]
   Genes: EBJKCNLA_04107

72. L-asparate transport via proton symport (3 H) (periplasm)
   L-aspartate(1-) [periplasm] + 3 hydron [periplasm] → L-aspartate(1-) [cytosol] + 3 hydron [cytosol]
   Genes: EBJKCNLA_03339 or EBJKCNLA_03431

73. deoxyguanosine transport in via proton symport (periplasm)
   2'-deoxyguanosine [periplasm] + hydron [periplasm] → 2'-deoxyguanosine [cytosol] + hydron [cytosol]
   Genes: EBJKCNLA_04730

74. deoxyinosine transport in via proton symport (periplasm)
   2'-deoxyinosine [periplasm] + hydron [periplasm] → 2'-deoxyinosine [cytosol] + hydron [cytosol]
   Genes: EBJKCNLA_04730

75. deoxyuridine transport in via proton symport (periplasm)
   2'-deoxyuridine [periplasm] + hydron [periplasm] → 2'-deoxyuridine [cytosol] + hydron [cytosol]
   Genes: EBJKCNLA_00392 or EBJKCNLA_04730

76. D-galactose transport in via proton symport (periplasm)
   alpha-D-galactose [periplasm] + hydron [periplasm] → alpha-D-galactose [cytosol] + hydron [cytosol]
   Genes: EBJKCNLA_04751

77. Fumarate transport via proton symport (2 H) (periplasm)
   fumarate(2-) [periplasm] + 2 hydron [periplasm] → fumarate(2-) [cytosol] + 2 hydron [cytosol]
   Genes: EBJKCNLA_04107

78. Fumarate transport via proton symport (3 H) (periplasm)
   fumarate(2-) [periplasm] + 3 hydron [periplasm] → fumarate(2-) [cytosol] + 3 hydron [cytosol]
   Genes: EBJKCNLA_03339 or EBJKCNLA_03431 or EBJKCNLA_02410

79. cytosine transport in via proton symport (periplasm)
   cytosine [periplasm] + hydron [periplasm] → cytosine [cytosol] + hydron [cytosol]
   Genes: EBJKCNLA_02686

80. Cyanate transport via proton symport (periplasm)
   cyanate [periplasm] + hydron [periplasm] → cyanate [cytosol] + hydron [cytosol]
   Genes: EBJKCNLA_02681

81. cytidine transport in via proton symport (periplasm)
   cytidine [periplasm] + hydron [periplasm] → cytidine [cytosol] + hydron [cytosol]
   Genes: EBJKCNLA_00392 or EBJKCNLA_04730

82. deoxyadenosine transport in via proton symport (periplasm)
   2'-deoxyadenosine [periplasm] + hydron [periplasm] → 2'-deoxyadenosine [cytosol] + hydron [cytosol]
   Genes: EBJKCNLA_00392 or EBJKCNLA_04730

83. deoxycytidine transport in via proton symport (periplasm)
   2'-deoxycytidine [periplasm] + hydron [periplasm] → 2'-deoxycytidine [cytosol] + hydron [cytosol]
   Genes: EBJKCNLA_00392 or EBJKCNLA_04730

84. Lysine/Cadaverine antiporter (periplasm)
   cadaverine(2+) [cytosol] + hydron [periplasm] + L-lysinium(1+) [periplasm] → cadaverine(2+) [periplasm] + hydron [cytosol] + L-lysinium(1+) [cytosol]
   Genes: EBJKCNLA_03421

85. L-lysine transport out via proton antiport (cytoplasm to periplasm)
   hydron [periplasm] + L-lysinium(1+) [cytosol] → hydron [cytosol] + L-lysinium(1+) [periplasm]
   Genes: EBJKCNLA_04775 or EBJKCNLA_02148

86. L-lysine transport via ABC system (periplasm), EC 3.6.3.21
   ATP(4-) [cytosol] + H2O [cytosol] + L-lysinium(1+) [periplasm] → ADP(3-) [cytosol] + hydron [cytosol] + L-lysinium(1+) [cytosol] + phosphate [cytosol]
   Genes: EBJKCNLA_00474 and EBJKCNLA_00476 and EBJKCNLA_00472 and EBJKCNLA_00475

87. L-lysine transport in via proton symport (periplasm)
   hydron [periplasm] + L-lysinium(1+) [periplasm] → hydron [cytosol] + L-lysinium(1+) [cytosol]
   Genes: EBJKCNLA_00630

88. enterochelin transport (secretion)
   enterobactin [cytosol] + hydron [periplasm] → enterobactin [periplasm] + hydron [cytosol]
   Genes: EBJKCNLA_02440

89. putrescine transport in via proton symport
   hydron [periplasm] + 1,4-butanediammonium [periplasm] → hydron [cytosol] + 1,4-butanediammonium [cytosol]
   Genes: EBJKCNLA_02354 or EBJKCNLA_01665 or EBJKCNLA_00814

90. putrescine/ornithine antiporter (periplasm)
   L-ornithinium(1+) [cytosol] + 1,4-butanediammonium [periplasm] ⇌ L-ornithinium(1+) [periplasm] + 1,4-butanediammonium [cytosol]
   Genes: EBJKCNLA_02354

91. ornithine transport via ABC system (periplasm), EC 3.6.3.21
   ATP(4-) [cytosol] + H2O [cytosol] + L-ornithinium(1+) [periplasm] → ADP(3-) [cytosol] + hydron [cytosol] + L-ornithinium(1+) [cytosol] + phosphate [cytosol]
   Genes: EBJKCNLA_00475 and EBJKCNLA_00474 and EBJKCNLA_00476 and EBJKCNLA_00472

92. arginine/ornithine antiporter (periplasm)
   L-argininium(1+) [periplasm] + L-ornithinium(1+) [cytosol] ⇌ L-argininium(1+) [cytosol] + L-ornithinium(1+) [periplasm]
   Genes: EBJKCNLA_01251

93. Arginine/agmatine antiport (periplasm)
   agmatinium(2+) [cytosol] + L-argininium(1+) [periplasm] ⇌ agmatinium(2+) [periplasm] + L-argininium(1+) [cytosol]
   Genes: EBJKCNLA_03439

94. L-arginine transport out via proton antiport (cytoplasm to periplasm)
   L-argininium(1+) [cytosol] + hydron [periplasm] → L-argininium(1+) [periplasm] + hydron [cytosol]
   Genes: EBJKCNLA_04775

95. L-arginine transport via ABC system (periplasm), EC 3.6.3.21
   L-argininium(1+) [periplasm] + ATP(4-) [cytosol] + H2O [cytosol] → ADP(3-) [cytosol] + L-argininium(1+) [cytosol] + hydron [cytosol] + phosphate [cytosol]
   Genes: (EBJKCNLA_00474 and EBJKCNLA_00476 and EBJKCNLA_00472 and EBJKCNLA_00475) or (EBJKCNLA_02159 and EBJKCNLA_02163 and EBJKCNLA_02160 and EBJKCNLA_02161 and EBJKCNLA_02162)

96. Lipoate transport via proton symport (periplasm)
   hydron [periplasm] + (R)-lipoic acid [periplasm] → hydron [cytosol] + (R)-lipoic acid [cytosol]

97. shikimate transport in via proton symport (periplasm)
   hydron [periplasm] + shikimate [periplasm] → hydron [cytosol] + shikimate [cytosol]
   Genes: EBJKCNLA_00865

98. melibiose transport in via symport (periplasm)
   hydron [periplasm] + melibiose [periplasm] → hydron [cytosol] + melibiose [cytosol]
   Genes: EBJKCNLA_03434 or EBJKCNLA_02679

99. melibiose transport in via antiport (periplasm)
   hydron [periplasm] + melibiose [cytosol] → hydron [cytosol] + melibiose [periplasm]
   Genes: EBJKCNLA_01387

100. L-rhamnose transport via proton symport (periplasm)
   hydron [periplasm] + L-rhamnopyranose [periplasm] → hydron [cytosol] + L-rhamnopyranose [cytosol]
   Genes: EBJKCNLA_03659

101. inosine transport in via proton symport (periplasm)
   hydron [periplasm] + inosine [periplasm] → hydron [cytosol] + inosine [cytosol]
   Genes: EBJKCNLA_04730 or EBJKCNLA_00379 or EBJKCNLA_00392

102. inosine transport out via proton antiport (perisplasm)
   hydron [periplasm] + inosine [cytosol] → hydron [cytosol] + inosine [periplasm]
   Genes: EBJKCNLA_03920

103. L-Lyxose transport via proton symport (periplasm)
   hydron [periplasm] + L-lyxopyranose [periplasm] → hydron [cytosol] + L-lyxopyranose [cytosol]
   Genes: EBJKCNLA_03659

104. Lactose transport via proton aniport (periplasm)
   hydron [periplasm] + lactose [cytosol] → hydron [cytosol] + lactose [periplasm]
   Genes: EBJKCNLA_01387 or EBJKCNLA_00616

105. Lactose transport via proton symport (periplasm)
   hydron [periplasm] + lactose [periplasm] → hydron [cytosol] + lactose [cytosol]
   Genes: EBJKCNLA_02679

106. D-glucose transport in via proton symport (periplasm)
   D-glucopyranose [periplasm] + hydron [periplasm] → D-glucopyranose [cytosol] + hydron [cytosol]
   Genes: EBJKCNLA_04751

107. xanthine transport in via proton symport (periplasm)
   hydron [periplasm] + 7H-xanthine [periplasm] → hydron [cytosol] + 7H-xanthine [cytosol]
   Genes: EBJKCNLA_04815 or EBJKCNLA_03949 or EBJKCNLA_04810

108. xanthine reversible transport (periplasm)
   7H-xanthine [periplasm] ⇌ 7H-xanthine [cytosol]

109. guanine transport in via proton symport (periplasm)
   guanine [periplasm] + hydron [periplasm] → guanine [cytosol] + hydron [cytosol]
   Genes: EBJKCNLA_03949

110. Guanine transport via diffusion (periplasm)
   guanine [periplasm] ⇌ guanine [cytosol]
   Genes: EBJKCNLA_04813 or EBJKCNLA_03487

111. formate transport via proton symport (uptake only, periplasm)
   formate [periplasm] + hydron [periplasm] → formate [cytosol] + hydron [cytosol]
   Genes: EBJKCNLA_02119 or EBJKCNLA_00298

112. formate transport via diffusion (cytoplasm to periplasm)
   formate [cytosol] → formate [periplasm]
   Genes: EBJKCNLA_02119 or EBJKCNLA_00298

113. manganese (Mn+2) transport in via proton symport (periplasm)
   hydron [periplasm] + manganese(2+) [periplasm] → hydron [cytosol] + manganese(2+) [cytosol]
   Genes: EBJKCNLA_00393

114. L-homoserineserine efflux via proton symport
   hydron [periplasm] + L-homoserine [cytosol] → hydron [cytosol] + L-homoserine [periplasm]
   Genes: EBJKCNLA_02216 or EBJKCNLA_03758

115. uracil transport in via proton symport (periplasm)
   hydron [periplasm] + uracil [periplasm] → hydron [cytosol] + uracil [cytosol]
   Genes: EBJKCNLA_00293 or EBJKCNLA_02022

116. uracil export via facillitated diffusion (periplasm)
   uracil [cytosol] → uracil [periplasm]

117. guanosine transport in via proton symport (periplasm)
   guanosine [periplasm] + hydron [periplasm] → guanosine [cytosol] + hydron [cytosol]
   Genes: EBJKCNLA_04730

118. guanosine transport out via proton antiport (periplasm)
   guanosine [cytosol] + hydron [periplasm] → guanosine [periplasm] + hydron [cytosol]
   Genes: EBJKCNLA_03920

119. Glycine betaine transport via proton symport (periplasm)
   glycine betaine [periplasm] + hydron [periplasm] → glycine betaine [cytosol] + hydron [cytosol]
   Genes: EBJKCNLA_01054 or EBJKCNLA_03444

120. Glycine betaine transport via proton antiport (periplasm)
   glycine betaine [cytosol] + hydron [periplasm] → glycine betaine [periplasm] + hydron [cytosol]
   Genes: EBJKCNLA_00919

121. Glycine betaine transport via ABC system (periplasm)
   ATP(4-) [cytosol] + glycine betaine [periplasm] + H2O [cytosol] → ADP(3-) [cytosol] + glycine betaine [cytosol] + hydron [cytosol] + phosphate [cytosol]
   Genes: (EBJKCNLA_00654 and EBJKCNLA_00656 and EBJKCNLA_00655 and EBJKCNLA_00657) or (EBJKCNLA_00137 and EBJKCNLA_00135 and EBJKCNLA_00136)

122. D-galactonate transport via proton symport (periplasm)
   D-galactonate [periplasm] + hydron [periplasm] → D-galactonate [cytosol] + hydron [cytosol]
   Genes: EBJKCNLA_03886

123. D-serine transport in via proton symport (periplasm)
   hydron [periplasm] + D-serine [periplasm] → hydron [cytosol] + D-serine [cytosol]
   Genes: EBJKCNLA_03266

124. L-threonine efflux transport via proton antiport (periplasm)
   hydron [periplasm] + L-threonine zwitterion [cytosol] → hydron [cytosol] + L-threonine zwitterion [periplasm]
   Genes: EBJKCNLA_02216 or EBJKCNLA_03759

125. L-threonine transport via ABC system (periplasm)
   ATP(4-) [cytosol] + H2O [cytosol] + L-threonine zwitterion [periplasm] → ADP(3-) [cytosol] + hydron [cytosol] + phosphate [cytosol] + L-threonine zwitterion [cytosol]
   Genes: EBJKCNLA_04199 and EBJKCNLA_04200 and EBJKCNLA_04195 and EBJKCNLA_04198 and EBJKCNLA_04201

126. L-threonine  via sodium symport (periplasm)
   sodium(1+) [periplasm] + L-threonine zwitterion [periplasm] → sodium(1+) [cytosol] + L-threonine zwitterion [cytosol]
   Genes: EBJKCNLA_04538

127. L-threonine reversible transport via proton symport (periplasm)
   hydron [periplasm] + L-threonine zwitterion [periplasm] → hydron [cytosol] + L-threonine zwitterion [cytosol]
   Genes: EBJKCNLA_04513

128. Orotate transport via proton symport (2 H) (periplasm)
   2 hydron [periplasm] + orotate [periplasm] → 2 hydron [cytosol] + orotate [cytosol]
   Genes: EBJKCNLA_04107

129. D-Malate transport via proton symport (2 H) (periplasm)
   2 hydron [periplasm] + (R)-malate(2-) [periplasm] → 2 hydron [cytosol] + (R)-malate(2-) [cytosol]
   Genes: EBJKCNLA_04107

130. choline transport via proton symport (periplasm)
   choline [periplasm] + hydron [periplasm] → choline [cytosol] + hydron [cytosol]
   Genes: EBJKCNLA_02711 or EBJKCNLA_01054

131. choline transport via proton antiport (periplasm)
   choline [cytosol] + hydron [periplasm] → choline [periplasm] + hydron [cytosol]
   Genes: EBJKCNLA_00919

132. choline transport via ABC system (periplasm)
   ATP(4-) [cytosol] + choline [periplasm] + H2O [cytosol] → ADP(3-) [cytosol] + choline [cytosol] + hydron [cytosol] + phosphate [cytosol]
   Genes: EBJKCNLA_00656 and EBJKCNLA_00657 and EBJKCNLA_00654 and EBJKCNLA_00655

133. L-phenylalanine transport out (periplasm)
   L-phenylalanine zwitterion [cytosol] → L-phenylalanine zwitterion [periplasm]
   Genes: EBJKCNLA_01458

134. L-tyrosine transport out (periplasm)
   L-tyrosine [cytosol] → L-tyrosine [periplasm]
   Genes: EBJKCNLA_01458

135. L-tryptophan transport out (periplasm)
   L-tryptophan zwitterion [cytosol] → L-tryptophan zwitterion [periplasm]
   Genes: EBJKCNLA_01458

136. taurine transport via ABC system (periplasm), EC 3.6.3.36
   ATP(4-) [cytosol] + H2O [cytosol] + taurine [periplasm] → ADP(3-) [cytosol] + hydron [cytosol] + phosphate [cytosol] + taurine [cytosol]
   Genes: EBJKCNLA_02661 and EBJKCNLA_02659 and EBJKCNLA_02660

137. NMN transport via NMN glycohydrolase (periplasm), EC 3.2.2.14
   H2O [cytosol] + NMN(-) [periplasm] → hydron [cytosol] + nicotinamide [cytosol] + D-ribofuranose 5-phosphate(2-) [cytosol]

138. thiamine transport via ABC system (periplasm)
   ATP(4-) [cytosol] + H2O [cytosol] + thiamine(1+) [periplasm] → ADP(3-) [cytosol] + hydron [cytosol] + phosphate [cytosol] + thiamine(1+) [cytosol]
   Genes: EBJKCNLA_02960 and EBJKCNLA_02958 and EBJKCNLA_02959

139. trehalose transport via PEP:Pyr PTS (periplasm), EC 2.7.1.69
   phosphonatoenolpyruvate [cytosol] + alpha,alpha-trehalose [periplasm] → pyruvate [cytosol] + alpha,alpha-trehalose 6-phosphate(2-) [cytosol]
   Genes: EBJKCNLA_00367 and EBJKCNLA_03234 and EBJKCNLA_00368 and EBJKCNLA_00369

140. D-xylose transport via ABC system (periplasm)
   ATP(4-) [cytosol] + H2O [cytosol] + D-xylopyranose [periplasm] → ADP(3-) [cytosol] + hydron [cytosol] + phosphate [cytosol] + D-xylopyranose [cytosol]
   Genes: EBJKCNLA_04061 and EBJKCNLA_04063 and EBJKCNLA_04062

141. Cob(1)alamin transport via ABC system (periplasm), EC 3.6.3.33
   ATP(4-) [cytosol] + cob(I)alamin(1-) [periplasm] + H2O [cytosol] → ADP(3-) [cytosol] + cob(I)alamin(1-) [cytosol] + hydron [cytosol] + phosphate [cytosol]
   Genes: EBJKCNLA_01144 and EBJKCNLA_02870 and EBJKCNLA_01142

142. N-Acetyl-D-glucosamine transport via PEP:Pyr PTS  (periplasm)
   N-acetyl-D-glucosamine [periplasm] + phosphonatoenolpyruvate [cytosol] → N-acetyl-D-glucosamine 6-phosphate(2-) [cytosol] + pyruvate [cytosol]
   Genes: (EBJKCNLA_00368 and EBJKCNLA_00367 and EBJKCNLA_00369 and EBJKCNLA_01859) or (EBJKCNLA_00369 and EBJKCNLA_00368 and EBJKCNLA_02365)

143. N-acetyl-D-mannosamine transport via PTS  (periplasm)
   N-acetyl-D-mannosamine [periplasm] + phosphonatoenolpyruvate [cytosol] → N-acetyl-D-mannopyranosamine 6-phosphate(2-) [cytosol] + pyruvate [cytosol]
   Genes: EBJKCNLA_00369 and EBJKCNLA_01034 and EBJKCNLA_00368 and EBJKCNLA_01035 and EBJKCNLA_01033

144. M-diaminopimelic acid ABC transport (periplasm)
   meso-2,6-diaminopimelic acid dizwitterion [periplasm] + ATP(4-) [cytosol] + H2O [cytosol] → meso-2,6-diaminopimelic acid dizwitterion [cytosol] + ADP(3-) [cytosol] + hydron [cytosol] + phosphate [cytosol]

145. Na+/Acetate symport (periplasm)
   acetate [periplasm] + sodium(1+) [periplasm] → acetate [cytosol] + sodium(1+) [cytosol]
   Genes: EBJKCNLA_03484

146. Dihydroxyacetone transport via facilitated diffusion (periplasm)
   dihydroxyacetone [periplasm] ⇌ dihydroxyacetone [cytosol]

147. L-aspartate transport via ABC system (periplasm), EC 3.6.3.21
   L-aspartate(1-) [periplasm] + ATP(4-) [cytosol] + H2O [cytosol] → ADP(3-) [cytosol] + L-aspartate(1-) [cytosol] + hydron [cytosol] + phosphate [cytosol]
   Genes: EBJKCNLA_02385 and EBJKCNLA_02387 and EBJKCNLA_02384 and EBJKCNLA_02386

148. Hypoxanthine transport (periplasm)
   hypoxanthine [periplasm] ⇌ hypoxanthine [cytosol]
   Genes: EBJKCNLA_03487 or EBJKCNLA_04813

149. Nicotinic acid uptake (periplasm)
   nicotinate [periplasm] → nicotinate [cytosol]

150. Carnitine/butyrobetaine antiporter (periplasm)
   (R)-carnitine [periplasm] + 4-(trimethylammonio)butanoate [cytosol] → (R)-carnitine [cytosol] + 4-(trimethylammonio)butanoate [periplasm]
   Genes: EBJKCNLA_02988

151. D-fructose transport via PEP:Pyr PTS (periplasm)
   beta-D-fructofuranose [periplasm] + phosphonatoenolpyruvate [cytosol] → beta-D-fructofuranose 1-phosphate(2-) [cytosol] + pyruvate [cytosol]
   Genes: EBJKCNLA_00369 and EBJKCNLA_00619 and EBJKCNLA_00617 and EBJKCNLA_00368

152. D-sorbitol transport via PEP:Pyr PTS (periplasm)
   phosphonatoenolpyruvate [cytosol] + D-glucitol [periplasm] → pyruvate [cytosol] + D-glucitol 6-phosphate(2-) [cytosol]
   Genes: EBJKCNLA_00368 and EBJKCNLA_00110 and EBJKCNLA_00111 and EBJKCNLA_00112 and EBJKCNLA_00369

153. butanesulfonate transport via ABC system (periplasm)
   ATP(4-) [cytosol] + butane-1-sulfonate [periplasm] + H2O [cytosol] → ADP(3-) [cytosol] + butane-1-sulfonate [cytosol] + hydron [cytosol] + phosphate [cytosol]
   Genes: (EBJKCNLA_02089 and EBJKCNLA_02090 and EBJKCNLA_02087) or (EBJKCNLA_02660 and EBJKCNLA_02661 and EBJKCNLA_02659)

154. ethanesulfonate transport via ABC system (periplasm)
   ATP(4-) [cytosol] + ethanesulfonate [periplasm] + H2O [cytosol] → ADP(3-) [cytosol] + ethanesulfonate [cytosol] + hydron [cytosol] + phosphate [cytosol]
   Genes: EBJKCNLA_02089 and EBJKCNLA_02090 and EBJKCNLA_02087

155. sulfoacetate transport via ABC system (periplasm)
   ATP(4-) [cytosol] + H2O [cytosol] + sulfonatoacetate [periplasm] → ADP(3-) [cytosol] + hydron [cytosol] + phosphate [cytosol] + sulfonatoacetate [cytosol]
   Genes: EBJKCNLA_02089 and EBJKCNLA_02090 and EBJKCNLA_02087

156. protoheme transport via ABC system (periplasm), EC 3.6.3.41
   ATP(4-) [cytosol] + H2O [cytosol] + ferroheme b(2-) [cytosol] → ADP(3-) [cytosol] + hydron [cytosol] + ferroheme b(2-) [periplasm] + phosphate [cytosol]
   Genes: EBJKCNLA_00586 and EBJKCNLA_00585 and EBJKCNLA_00587 and EBJKCNLA_00584 and EBJKCNLA_00583

157. L-methionine S-oxide transport via ABC system (periplasm)
   ATP(4-) [cytosol] + H2O [cytosol] + L-methionine (S)-S-oxide [periplasm] → ADP(3-) [cytosol] + hydron [cytosol] + L-methionine (S)-S-oxide [cytosol] + phosphate [cytosol]

158. isethionate transport via ABC system (periplasm)
   ATP(4-) [cytosol] + H2O [cytosol] + isethionate [periplasm] → ADP(3-) [cytosol] + hydron [cytosol] + isethionate [cytosol] + phosphate [cytosol]
   Genes: (EBJKCNLA_02661 and EBJKCNLA_02660 and EBJKCNLA_02659) or (EBJKCNLA_02090 and EBJKCNLA_02089 and EBJKCNLA_02087)